# Metabolic pathways - Pteropus vampyrus (large flying fox) (part 12 of 14)
KEGG pathway pvp01100
Organism: Pteropus vampyrus (large flying fox) (Eukaryotes > Animals > Mammals > Chiroptera)
Projected from a reference pathway through KEGG orthologs, so not all of it need apply to this organism.

Further reactions
- Lactosylceramide sulfate <=> Gangliotriaosylceramide-II3 sulfate. Gangliotriaosylceramide-II3 sulfate + H2O <=> Lactosylceramide sulfate + N-Acetyl-D-galactosamine (R12963, EC 3.2.1.52). Catalysed by hexosaminidase: HEXB, HEXA.
- Lactosylceramide <=> Lactosylceramide sulfate. Lactosylceramide sulfate + H2O <=> Lactosylceramide + Sulfate (R12961, EC 3.1.6.8). Catalysed by arylsulfatase A: ARSA.
- Glutathione <=> Cys-Gly. Glutathione + H2O <=> Cys-Gly + L-Glutamate (R00494, EC 3.4.19.13). Catalysed by gamma-glutamyltranspeptidase / glutathione hydrolase: GGT6 (105291801), GGT7 (105304297); gamma-glutamyltranspeptidase / glutathione hydrolase / leukotriene-C4 hydrolase: GGT5 (105289349), GGT1 (105289350).
- Cys-Gly <=> Glycine + L-Cysteine. Cys-Gly + H2O <=> L-Cysteine + Glycine (R00899, EC 3.4.11.1, 3.4.11.2). Catalysed by aminopeptidase N: ANPEP (105305185); cytosol aminopeptidase: LAP3 (105295368).
- Glutathione <=> (5-L-Glutamyl)-L-amino acid. Glutathione + L-Amino acid <=> Cys-Gly + (5-L-Glutamyl)-L-amino acid (R01262, EC 2.3.2.2). Catalysed by gamma-glutamyltranspeptidase / glutathione hydrolase: GGT6, GGT7; gamma-glutamyltranspeptidase / glutathione hydrolase / leukotriene-C4 hydrolase: GGT5, GGT1.
- (5-L-Glutamyl)-L-amino acid <=> 5-Oxoproline. (5-L-Glutamyl)-L-amino acid <=> 5-Oxoproline + L-Amino acid (R03749, EC 4.3.2.9). Catalysed by gamma-glutamylcyclotransferase: GGCT.
- Glutathione <=> R-S-Glutathione. RX + Glutathione <=> Halide + R-S-Glutathione (R03522, EC 2.5.1.18). Catalysed by glutathione S-transferase: 105289342, 105289343, 105289344, 105289345, GSTO1 (105294526), 105297172, GSTM4 (105297181), MGST1 (105300631), MGST3 (105301506), MGST2 (105301565), 105304799, 105304800, 105304810; prostaglandin-H2 D-isomerase / glutathione transferase: HPGDS (105289548); glutathione S-transferase kappa 1: GSTK1 (105304117); glutathione S-transferase P: 105306557, 105306558; glutathione transferase: LANCL1 (105291096).
- R-S-Glutathione <=> R-S-Cysteinylglycine. R-S-Glutathione + H2O <=> R-S-Cysteinylglycine + L-Glutamate (R03916, EC 2.3.2.2). Catalysed by gamma-glutamyltranspeptidase / glutathione hydrolase: GGT6, GGT7; gamma-glutamyltranspeptidase / glutathione hydrolase / leukotriene-C4 hydrolase: GGT5, GGT1.
- R-S-Cysteinylglycine <=> S-Substituted L-cysteine. R-S-Cysteinylglycine + H2O <=> S-Substituted L-cysteine + Glycine (R04951, EC 3.4.11.1, 3.4.11.2). Catalysed by aminopeptidase N: ANPEP; cytosol aminopeptidase: LAP3.
- S-Substituted L-cysteine <=> S-Substituted N-acetyl-L-cysteine. Acetyl-CoA + S-Substituted L-cysteine <=> CoA + S-Substituted N-acetyl-L-cysteine (R04950, EC 2.3.1.80). Catalysed by N-acetyltransferase 8: NAT8 (105290779), 105311326.
- Glutathione disulfide <=> Glutathione. 2 Glutathione + NADP+ <=> Glutathione disulfide + NADPH + H+ (R00115, EC 1.8.1.7). Catalysed by glutathione reductase (NADPH): GSR (105300845).
- Glutathione <=> 5-Oxoproline + Cys-Gly. Glutathione <=> Cys-Gly + 5-Oxoproline (R11861, EC 4.3.2.7). Catalysed by glutathione-specific gamma-glutamylcyclotransferase: CHAC1 (105288783), CHAC2 (105294665).
- Glutathione disulfide <=> Glutathione. Hydrogen peroxide + 2 Glutathione <=> Glutathione disulfide + 2 H2O (R00274, EC 1.11.1.9). Catalysed by glutathione peroxidase: GPX7 (105298980), GPX3 (105299460), GPX1 (105302384), GPX8 (105305805), GPX5 (105306771), GPX2 (105308414).
- Glutathione disulfide <=> Glutathione. Insulin + 2 Glutathione <=> Reduced insulin + Glutathione disulfide (R02824, EC 1.8.4.2). Catalysed by protein-disulfide reductase (glutathione): TXNDC12 (105298991).
- Glutathione disulfide <=> Glutathione. Lipid hydroperoxide + 2 Glutathione <=> Lipid + Glutathione disulfide + 2 H2O (R03167, EC 1.11.1.12). Catalysed by phospholipid-hydroperoxide glutathione peroxidase: GPX4 (105302263).
- Glutathione disulfide <=> Glutathione. Protein dithiol + Glutathione disulfide <=> Protein disulfide + 2 Glutathione (R03915, EC 1.8.4.2). Catalysed by protein-disulfide reductase (glutathione): TXNDC12.
- Glutathione disulfide <=> Glutathione. 2 Glutathione + ROOH <=> Glutathione disulfide + H2O + ROH (R12578, EC 1.11.1.27). Catalysed by peroxiredoxin 6: PRDX6.
- Lc4Cer <=> 3'-isoLM1. CMP-N-acetylneuraminate + Lc4Cer <=> CMP + 3'-isoLM1 (R06153, EC 2.4.3.6). Catalysed by N-acetyllactosaminide alpha-2,3-sialyltransferase (sialyltransferase 6): ST3GAL3 (105297095); beta-galactoside alpha-2,3-sialyltransferase (sialyltransferase 4C): ST3GAL4 (105296797).
- Lc4Cer <=> IV2Fuc-Lc4Cer. GDP-L-fucose + Lc4Cer <=> GDP + IV2Fuc-Lc4Cer (R06156, EC 2.4.1.69). Catalysed by galactoside 2-L-fucosyltransferase 1/2: FUT1 (105301801), FUT2 (105301804).
- Lc4Cer <=> (Gal)3 (Glc)1 (GlcNAc)1 (Cer)1. UDP-D-galactose + Lc4Cer <=> UDP + G00038 (R06169, EC 2.4.1.87). Catalysed by N-acetyllactosaminide 3-alpha-galactosyltransferase: 105292696.
- (Gal)3 (Glc)1 (GlcNAc)1 (Cer)1 <=> Type IB glycolipid. GDP-L-fucose + G00038 <=> GDP + Type IB glycolipid (R06170, EC 2.4.1.69). Catalysed by galactoside 2-L-fucosyltransferase 1/2: FUT1, FUT2.
- Paragloboside <=> nLc5Cer. UDP-N-acetyl-D-glucosamine + Paragloboside <=> UDP + nLc5Cer (R05975, EC 2.4.1.149). Catalysed by N-acetyllactosaminide beta-1,3-N-acetylglucosaminyltransferase: B3GNT2 (105308394); beta-1,3-N-acetylglucosaminyltransferase 3: B3GNT3 (105296673); beta-1,3-N-acetylglucosaminyltransferase 4: B3GNT4 (105311144).
- nLc5Cer <=> nLc6Cer. UDP-D-galactose + nLc5Cer <=> UDP + nLc6Cer (R06033, EC 2.4.1.-). Catalysed by beta-1,4-galactosyltransferase 1: B4GALT1; beta-1,4-galactosyltransferase 4: B4GALT4.
- nLc6Cer <=> (Gal)3 (Glc)1 (GlcNAc)3 (Cer)1. UDP-N-acetyl-D-glucosamine + nLc6Cer <=> UDP + G00077 (R06189, EC 2.4.1.150). Catalysed by N-acetyllactosaminide beta-1,6-N-acetylglucosaminyltransferase: 105300842, 105300843.
- Paragloboside <=> IV3Gala-nLc4-Cer. UDP-D-galactose + Paragloboside <=> UDP + IV3Gala-nLc4-Cer (R05978, EC 2.4.1.87). Catalysed by N-acetyllactosaminide 3-alpha-galactosyltransferase: 105292696.
- IV3Gala-nLc4-Cer <=> Type II B antigen. GDP-L-fucose + IV3Gala-nLc4-Cer <=> GDP + Type II B antigen (R06027, EC 2.4.1.-). Catalysed by galactoside 2-L-fucosyltransferase 1/2: FUT1, FUT2.
- Paragloboside <=> IV2Fuc-nLc4Cer. GDP-L-fucose + Paragloboside <=> GDP + IV2Fuc-nLc4Cer (R06024, EC 2.4.1.69). Catalysed by galactoside 2-L-fucosyltransferase 1/2: FUT1, FUT2.
- IV2Fuc-nLc4Cer <=> III3,IV2Fuc-nLc4Cer. GDP-L-fucose + IV2Fuc-nLc4Cer <=> GDP + III3,IV2Fuc-nLc4Cer (R06095, EC 2.4.1.152, 2.4.1.65, 2.4.1.-). Catalysed by 4-galactosyl-N-acetylglucosaminide 3-alpha-L-fucosyltransferase: FUT9 (105292511); galactoside alpha-1,3-fucosyltransferase 4: FUT4 (105301907); galactoside alpha-1,3-fucosyltransferase 5: 105301069.
- Paragloboside <=> III3Fuc-nLc4Cer. GDP-L-fucose + Paragloboside <=> GDP + III3Fuc-nLc4Cer (R06025, EC 2.4.1.152, 2.4.1.65, 2.4.1.-). Catalysed by 4-galactosyl-N-acetylglucosaminide 3-alpha-L-fucosyltransferase: FUT9; galactoside alpha-1,3-fucosyltransferase 4: FUT4; galactoside alpha-1,3-fucosyltransferase 5: 105301069.
- Paragloboside <=> IV4Gala-nLc4-Cer. UDP-D-galactose + Paragloboside <=> UDP + IV4Gala-nLc4-Cer (R11375, EC 2.4.1.228). Catalysed by lactosylceramide 4-alpha-galactosyltransferase: A4GALT.
- Paragloboside <=> PX2. UDP-N-acetyl-D-galactosamine + Paragloboside <=> UDP + PX2 (R11378, EC 2.4.1.79). Catalysed by galactosylgalactosylglucosylceramide beta-D-acetylgalactosaminyltransferase: B3GALNT1.
- Dolichyl diphosphate <=> Dolichyl phosphate. Dolichyl diphosphate + H2O <=> Dolichyl phosphate + Orthophosphate (R01004, EC 3.6.1.43). Catalysed by dolichyldiphosphatase: DOLPP1 (105294792).
- Peptide <=> L-Proline. Peptide + H2O <=> L-Proline + Peptide (R00135, EC 3.4.11.5). Catalysed by cytosol aminopeptidase: LAP3.
- Pyridoxal <=> Pyridoxal phosphate. Pyridoxal phosphate + H2O <=> Pyridoxal + Orthophosphate (R00173, EC 3.1.3.74). Catalysed by pyridoxal phosphatase: PDXP; pyridoxal phosphate phosphatase PHOSPHO2: PHOSPHO2.
- P1,P3-Bis(5'-adenosyl) triphosphate <=> ADP. P1,P3-Bis(5'-adenosyl) triphosphate + H2O <=> ADP + AMP (R00187, EC 3.6.1.29). Catalysed by bis(5'-adenosyl)-triphosphatase: FHIT (105290979); ectonucleotide pyrophosphatase/phosphodiesterase family member 4: ENPP4 (105288508).
- 4-Hydroxy-2-oxoglutarate <=> Glyoxylate. 4-Hydroxy-2-oxoglutarate <=> Pyruvate + Glyoxylate (R00470, EC 4.1.3.16). Catalysed by 4-hydroxy-2-oxoglutarate aldolase: HOGA1.
- L-Asparagine <=> L-Aspartate. L-Asparagine + H2O <=> L-Aspartate + Ammonia (R00485, EC 3.5.1.1). Catalysed by L-asparaginase / beta-aspartyl-peptidase: ASRGL1 (105297790).
- L-Asparagine <=> L-Aspartate. ATP + L-Aspartate + L-Glutamine + H2O <=> AMP + Diphosphate + L-Asparagine + L-Glutamate (R00578, EC 6.3.5.4). Catalysed by asparagine synthase (glutamine-hydrolysing): ASNS (105294157).
- ITP <=> IDP. ITP + H2O <=> IDP + Orthophosphate (R00719, EC 3.6.1.5). Catalysed by apyrase: ENTPD3, ENTPD8, ENTPD1.
- IDP <=> IMP. IDP + H2O <=> IMP + Orthophosphate (R00961, EC 3.6.1.5, 3.6.1.6, 3.6.1.64). Catalysed by apyrase: ENTPD3, ENTPD8, ENTPD1; ectonucleoside triphosphate diphosphohydrolase 5/6: 105299241, ENTPD6; ectonucleoside triphosphate diphosphohydrolase 4: ENTPD4; U8 snoRNA-decapping enzyme: NUDT16 (105303482).
- ITP <=> IMP. ITP + H2O <=> IMP + Diphosphate (R00720, EC 3.6.1.66). Catalysed by XTP/dITP diphosphohydrolase: ITPA.
- ITP <=> IDP. ATP + IDP <=> ADP + ITP (R00722, EC 2.7.4.6). Catalysed by nucleoside-diphosphate kinase: 105295427, NME7, 105302355, NME4, NME3; adenylate/nucleoside-diphosphate kinase: AK9.
- Ethanol <=> Acetaldehyde. Ethanol + NADP+ <=> Acetaldehyde + NADPH + H+ (R00746, EC 1.1.1.2). Catalysed by alcohol dehydrogenase (NADP+): AKR1A1.
- Ethanol <=> Acetaldehyde. Ethanol + NAD+ <=> Acetaldehyde + NADH + H+ (R00754, EC 1.1.1.1). Catalysed by S-(hydroxymethyl)glutathione dehydrogenase / alcohol dehydrogenase: ADH5; alcohol dehydrogenase 1/7: ADH7; alcohol dehydrogenase 4: ADH4.
- D-Sorbitol <=> D-Fructose. D-Sorbitol + NAD+ <=> D-Fructose + NADH + H+ (R00875, EC 1.1.1.14). Catalysed by L-iditol 2-dehydrogenase: SORD.
- beta-Alanyl-L-arginine <=> beta-Alanine. ATP + L-Arginine + beta-Alanine <=> ADP + Orthophosphate + beta-Alanyl-L-arginine (R00912, EC 6.3.2.11). Catalysed by carnosine synthase: CARNS1.
- P1,P4-Bis(5'-uridyl) tetraphosphate <=> UTP. P1,P4-Bis(5'-uridyl) tetraphosphate + H2O <=> UTP + UMP (R00969, EC 3.6.1.17). Catalysed by bis(5'-nucleosidyl)-tetraphosphatase: NUDT2.
- Dolichyl phosphate D-mannose <=> GDP-mannose + Dolichyl phosphate. GDP-mannose + Dolichyl phosphate <=> GDP + Dolichyl phosphate D-mannose (R01009, EC 2.4.1.83). Catalysed by dolichol-phosphate mannosyltransferase: DPM1 (105296043); dolichol phosphate-mannose biosynthesis regulatory protein: DPM2; dolichol-phosphate mannosyltransferase subunit 3: DPM3 (105296372).
- D-Ribose <=> D-Ribose 5-phosphate. ATP + D-Ribose <=> ADP + D-Ribose 5-phosphate (R01051, EC 2.7.1.15). Catalysed by ribokinase: RBKS (105299130).
- ADP-ribose <=> D-Ribose 5-phosphate. ADP-ribose + H2O <=> AMP + D-Ribose 5-phosphate (R01054, EC 3.6.1.13, 3.6.1.53). Catalysed by manganese-dependent ADP-ribose/CDP-alcohol diphosphatase: ADPRM (105291270); ADP-ribose diphosphatase / 8-oxo-dGDP phosphatase / ADP-D-ribose pyrophosphorylase: NUDT5 (105291704); ADP-ribose diphosphatase: NUDT9 (105289576).
- Histamine <=> L-Histidine. L-Histidine <=> Histamine + CO2 (R01167, EC 4.1.1.22). Catalysed by histidine decarboxylase: HDC (105288742).
- P1,P4-Bis(5'-guanosyl) tetraphosphate <=> GTP. P1,P4-Bis(5'-guanosyl) tetraphosphate + H2O <=> GTP + GMP (R01232, EC 3.6.1.17). Catalysed by bis(5'-nucleosidyl)-tetraphosphatase: NUDT2.
- 2-Oxosuccinamate <=> Oxaloacetate. 2-Oxosuccinamate + H2O <=> Oxaloacetate + Ammonia (R00348, EC 3.5.1.3). Catalysed by omega-amidase: NIT2.
- Acyl-[acyl-carrier protein] <=> trans-2,3-Dehydroacyl-[acyl-carrier protein]. Acyl-[acyl-carrier protein] + NADP+ <=> trans-2,3-Dehydroacyl-[acyl-carrier protein] + NADPH + H+ (R01404, EC 1.3.1.-). Catalysed by fatty acid synthase, animal type: FASN; mitochondrial enoyl-[acyl-carrier protein] reductase / trans-2-enoyl-CoA reductase: MECR.
- D-Xylose <=> D-Xylonolactone. D-Xylose + NADP+ <=> D-Xylonolactone + NADPH + H+ (R01430, EC 1.1.1.179). Catalysed by dihydrodiol dehydrogenase / D-xylose 1-dehydrogenase (NADP): DHDH (105301763).
- D-Xylose <=> Xylitol. Xylitol + NADP+ <=> D-Xylose + NADPH + H+ (R01431, EC 1.1.1.21). Catalysed by aldehyde reductase: AKR1B1.
- Cob(I)alamin <=> Cobamide coenzyme. ATP + Cob(I)alamin <=> Triphosphate + Cobamide coenzyme (R01492, EC 2.5.1.17). Catalysed by cob(I)alamin adenosyltransferase: MMAB.
- Deoxycytidine <=> dCMP. dCMP + H2O <=> Deoxycytidine + Orthophosphate (R01664, EC 3.1.3.5, 3.1.3.89). Catalysed by 5'-nucleotidase: 105289824, NT5M, 105294543, 105309667, NT5C1A; 5'-deoxynucleotidase: HDDC2; 5'-nucleotidase: NT5E.
- Deoxycytidine <=> dCMP. ATP + Deoxycytidine <=> ADP + dCMP (R01666, EC 2.7.1.74). Catalysed by deoxycitidine/deoxyadenosine/deoxyguanosine kinase: DCK.
- Butanoic acid <=> Butanoyl-CoA. ATP + Butanoic acid + CoA <=> AMP + Diphosphate + Butanoyl-CoA (R01176, EC 6.2.1.2). Catalysed by medium-chain acyl-CoA synthetase: ACSM3 (105306055), ACSM4 (105311378), 105311379, 105311518.
- Pyridoxal <=> 4-Pyridoxate. Pyridoxal + Oxygen + H2O <=> 4-Pyridoxate + Hydrogen peroxide (R01709, EC 1.2.3.1). Catalysed by aldehyde oxidase: 105298171, 105298172.
- Pyridoxal <=> Pyridoxamine. Pyridoxamine + H2O + Oxygen <=> Pyridoxal + Ammonia + Hydrogen peroxide (R01710, EC 1.4.3.5). Catalysed by pyridoxamine 5'-phosphate oxidase: PNPO.
- Pyridoxal <=> Pyridoxine. Pyridoxine + Oxygen <=> Pyridoxal + Hydrogen peroxide (R01711, EC 1.4.3.5). Catalysed by pyridoxamine 5'-phosphate oxidase: PNPO.
- (R)-S-Lactoylglutathione <=> (R)-Lactate. (R)-S-Lactoylglutathione + H2O <=> Glutathione + (R)-Lactate (R01736, EC 3.1.2.6). Catalysed by hydroxyacylglutathione hydrolase: HAGH (105303380).
- D-Sorbitol <=> alpha-D-Glucose. D-Sorbitol + NADP+ <=> alpha-D-Glucose + NADPH + H+ (R01787, EC 1.1.1.21). Catalysed by aldehyde reductase: AKR1B1.
- Sedoheptulose <=> Sedoheptulose 7-phosphate. ATP + Sedoheptulose <=> ADP + Sedoheptulose 7-phosphate (R01844, EC 2.7.1.14). Catalysed by sedoheptulokinase: SHPK (105291817).
- D-Glucosamine <=> D-Glucosamine 6-phosphate. ATP + D-Glucosamine <=> ADP + D-Glucosamine 6-phosphate (R01961, EC 2.7.1.1). Catalysed by hexokinase: HK2, HK3, HKDC1, 105300133.
- Histamine <=> Imidazole-4-acetaldehyde. Histamine + Oxygen + H2O <=> Imidazole-4-acetaldehyde + Ammonia + Hydrogen peroxide (R02150, EC 1.4.3.22). Catalysed by diamine oxidase: AOC1.
- Imidazole-4-acetaldehyde <=> Imidazole-4-acetate. Imidazole-4-acetaldehyde + NAD+ + H2O <=> Imidazole-4-acetate + NADH + H+ (R04065, EC 1.2.1.3). Catalysed by aldehyde dehydrogenase (NAD+): ALDH2, ALDH3A2, ALDH16A1, 105310579; aldehyde dehydrogenase family 9 member A1: ALDH9A1; aldehyde dehydrogenase family 7 member A1: ALDH7A1.
- Histamine <=> N-Methylhistamine. S-Adenosyl-L-methionine + Histamine <=> S-Adenosyl-L-homocysteine + N-Methylhistamine (R02155, EC 2.1.1.8). Catalysed by histamine N-methyltransferase: HNMT (105288335).
- N-Methylhistamine <=> Methylimidazole acetaldehyde. N-Methylhistamine + H2O + Oxygen <=> Methylimidazole acetaldehyde + Ammonia + Hydrogen peroxide (R04674, EC 1.4.3.22, 1.4.3.4). Catalysed by monoamine oxidase: MAOA, MAOB; diamine oxidase: AOC1.
- Methylimidazole acetaldehyde <=> Methylimidazoleacetic acid. Methylimidazole acetaldehyde + NAD+ + H2O <=> Methylimidazoleacetic acid + NADH + H+ (R04996, EC 1.2.1.5). Catalysed by aldehyde dehydrogenase (NAD(P)+): ALDH3A1, ALDH3B2.
- 5alpha-Pregnane-3,20-dione <=> Progesterone. 5alpha-Pregnane-3,20-dione + NADP+ <=> Progesterone + NADPH + H+ (R02208, EC 1.3.1.22). Catalysed by 3-oxo-5-alpha-steroid 4-dehydrogenase 1: SRD5A1; 3-oxo-5-alpha-steroid 4-dehydrogenase 2: SRD5A2; 3-oxo-5-alpha-steroid 4-dehydrogenase 3 / polyprenol reductase: SRD5A3.
- Prostaglandin H2 <=> Prostaglandin G2. Prostaglandin H2 + Acceptor + H2O <=> Prostaglandin G2 + Reduced acceptor (R00073, EC 1.14.99.1). Catalysed by prostaglandin-endoperoxide synthase 1: PTGS1 (105292679); prostaglandin-endoperoxide synthase 2: PTGS2 (105295029).
- Prostaglandin G2 <=> Arachidonate. Arachidonate + 2 Oxygen <=> Prostaglandin G2 (R01590, EC 1.14.99.1). Catalysed by prostaglandin-endoperoxide synthase 1: PTGS1; prostaglandin-endoperoxide synthase 2: PTGS2.
- Arachidonate <=> Phosphatidylcholine. Phosphatidylcholine + H2O <=> 1-Acyl-sn-glycero-3-phosphocholine + Arachidonate (R01317, EC 3.1.1.4). Catalysed by secretory phospholipase A2: PLA2G12B, PLA2G1B, PLA2G2D, PLA2G2C, PLA2G2E, PLA2G2A, PLA2G5, PLA2G2F, 105290970, PLA2G12A, PLA2G3; phospholipase B1, membrane-associated: PLB1; cytosolic phospholipase A2: PLA2G4D, PLA2G4F, PLA2G4B, PLA2G4E, PLA2G4A; calcium-independent phospholipase A2: PLA2G6; HRAS-like suppressor 3: 105297827.
- Arachidonate <=> 12(S)-HPETE. Arachidonate + Oxygen <=> 12(S)-HPETE (R01596, EC 1.13.11.31). Catalysed by arachidonate 12-lipoxygenase: ALOX12 (105291977).
- 12(S)-HPETE <=> Hepoxilin A3 (R07039, EC 5.4.4.7). Catalysed by hydroperoxy icosatetraenoate dehydratase/isomerase: ALOXE3 (105291240).
- 12(S)-HPETE <=> Hepoxilin B3 (R07040, EC 5.4.4.7). Catalysed by hydroperoxy icosatetraenoate dehydratase/isomerase: ALOXE3.
- Arachidonate <=> 12(R)-HPETE. Arachidonate + Oxygen <=> 12(R)-HPETE (R07038, EC 1.13.11.-). Catalysed by arachidonate 12-lipoxygenase (R-type): ALOX12B (105291239).
- Arachidonate <=> 14,15-EET. Arachidonate + Oxygen + NADPH + H+ <=> 14,15-EET + NADP+ + H2O (R07048, EC 1.14.14.1). Catalysed by cytochrome P450 family 2 subfamily B: 105311372, 105311521; cytochrome P450 family 2 subfamily C: 105301394; cytochrome P450 family 2 subfamily J: 105303444.
- 14,15-EET <=> 14,15-DHET. 14,15-EET + H2O <=> 14,15-DHET (R07108, EC 3.3.2.10). Catalysed by soluble epoxide hydrolase / lipid-phosphate phosphatase: EPHX2.
- Arachidonate <=> 11,12-EET. Arachidonate + Oxygen + NADPH + H+ <=> 11,12-EET + NADP+ + H2O (R07050, EC 1.14.14.1). Catalysed by cytochrome P450 family 2 subfamily B: 105311372, 105311521; cytochrome P450 family 2 subfamily C: 105301394; cytochrome P450 family 2 subfamily J: 105303444.
- 11,12-EET <=> 11,12-DHET. 11,12-EET + H2O <=> 11,12-DHET (R07109, EC 3.3.2.10). Catalysed by soluble epoxide hydrolase / lipid-phosphate phosphatase: EPHX2.
- Arachidonate <=> 8,9-EET. Arachidonate + Oxygen + NADPH + H+ <=> 8,9-EET + NADP+ + H2O (R07051, EC 1.14.14.1). Catalysed by cytochrome P450 family 2 subfamily B: 105311372, 105311521; cytochrome P450 family 2 subfamily C: 105301394; cytochrome P450 family 2 subfamily J: 105303444.
- 8,9-EET <=> 8,9-DHET. 8,9-EET + H2O <=> 8,9-DHET (R07110, EC 3.3.2.10). Catalysed by soluble epoxide hydrolase / lipid-phosphate phosphatase: EPHX2.
- Arachidonate <=> 5,6-EET. Arachidonate + Oxygen + NADPH + H+ <=> 5,6-EET + NADP+ + H2O (R07052, EC 1.14.14.1). Catalysed by cytochrome P450 family 2 subfamily B: 105311372, 105311521; cytochrome P450 family 2 subfamily C: 105301394; cytochrome P450 family 2 subfamily J: 105303444.
- 5,6-EET <=> 5,6-DHET. 5,6-EET + H2O <=> 5,6-DHET (R07111, EC 3.3.2.10). Catalysed by soluble epoxide hydrolase / lipid-phosphate phosphatase: EPHX2.
- Prostaglandin H2 <=> Prostaglandin I2 (R02267, EC 5.3.99.4). Catalysed by prostacyclin synthase: PTGIS (105296058).
- Prostaglandin D2 <=> Prostaglandin H2. Prostaglandin H2 <=> Prostaglandin D2 (R02266, EC 5.3.99.2). Catalysed by prostaglandin-H2 D-isomerase: PTGDS (105298611); prostaglandin-H2 D-isomerase / glutathione transferase: HPGDS.
- Thromboxane A2 <=> Prostaglandin H2. Prostaglandin H2 <=> Thromboxane A2 (R02268, EC 5.3.99.5). Catalysed by thromboxane-A synthase: TBXAS1 (105291613).
- Nicotinamide-beta-riboside <=> Nicotinamide. Nicotinamide-beta-riboside + Orthophosphate <=> Nicotinamide + alpha-D-Ribose 1-phosphate (R02294, EC 2.4.2.1). Catalysed by purine-nucleoside phosphorylase: PNP.
- Nicotinamide-beta-riboside <=> Nicotinamide D-ribonucleotide. Nicotinamide D-ribonucleotide + H2O <=> Nicotinamide-beta-riboside + Orthophosphate (R02323, EC 3.1.3.5). Catalysed by 5'-nucleotidase: 105289824, NT5M, 105294543, 105309667, NT5C1A; 5'-nucleotidase: NT5E.
- Nicotinamide D-ribonucleotide <=> NAD+. NAD+ + H2O <=> AMP + Nicotinamide D-ribonucleotide (R00103, EC 3.6.1.22, 3.6.1.9). Catalysed by ectonucleotide pyrophosphatase/phosphodiesterase family member 1/3: ENPP3, ENPP1; NAD+ diphosphatase: NUDT13, NUDT12.
- Nicotinamide D-ribonucleotide <=> NAD+. ATP + Nicotinamide D-ribonucleotide <=> Diphosphate + NAD+ (R00137, EC 2.7.7.1, 2.7.7.18). Catalysed by nicotinamide mononucleotide adenylyltransferase: NMNAT3, NMNAT2, NMNAT1.
- Nicotinamide D-ribonucleotide <=> Nicotinamide. Nicotinamide D-ribonucleotide + Diphosphate <=> Nicotinamide + 5-Phospho-alpha-D-ribose 1-diphosphate (R01271, EC 2.4.2.12). Catalysed by nicotinamide phosphoribosyltransferase: NAMPT (105300333).
- Nicotinamide-beta-riboside <=> Nicotinamide D-ribonucleotide. ATP + Nicotinamide-beta-riboside <=> ADP + Nicotinamide D-ribonucleotide (R02324, EC 2.7.1.22). Catalysed by nicotinamide/nicotinate riboside kinase: NMRK1, NMRK2.
- Bilirubin <=> Bilirubin beta-diglucuronide. 2 UDP-glucuronate + Bilirubin <=> 2 UDP + Bilirubin beta-diglucuronide (R02389, EC 2.4.1.17). Catalysed by glucuronosyltransferase: 105292447, 105292448, 105292449, 105311385, 105311387, 105311460, 105311695.
- Bilirubin <=> Biliverdin. Bilirubin + NAD+ <=> Biliverdin + NADH + H+ (R02391, EC 1.3.1.24). Catalysed by biliverdin reductase: BLVRA (105310146); biliverdin reductase / flavin reductase: BLVRB (105300209).
- Bilirubin <=> Biliverdin. Bilirubin + NADP+ <=> Biliverdin + NADPH + H+ (R02393, EC 1.3.1.24). Catalysed by biliverdin reductase: BLVRA; biliverdin reductase / flavin reductase: BLVRB.
- Cysteamine <=> Hypotaurine. Cysteamine + Oxygen <=> Hypotaurine (R02467, EC 1.13.11.19). Catalysed by cysteamine dioxygenase: ADO (105298811).
- Deoxycytidine <=> Deoxyuridine. Deoxycytidine + H2O <=> Deoxyuridine + Ammonia (R02485, EC 3.5.4.5). Catalysed by cytidine deaminase: CDA; cytidine deaminase: CDADC1.
- Deoxyuridine <=> dUMP. ATP + Deoxyuridine <=> ADP + dUMP (R02099, EC 2.7.1.21). Catalysed by thymidine kinase: TK1, TK2.
- Deoxyuridine <=> dUMP. dUMP + H2O <=> Deoxyuridine + Orthophosphate (R02102, EC 3.1.3.5, 3.1.3.89). Catalysed by 5'-nucleotidase: 105289824, NT5M, 105294543, 105309667, NT5C1A; 5'-deoxynucleotidase: HDDC2; 5'-nucleotidase: NT5E.
- Deoxyuridine <=> Uracil. Deoxyuridine + Orthophosphate <=> Uracil + 2-Deoxy-D-ribose 1-phosphate (R02484, EC 2.4.2.3, 2.4.2.4, 2.4.2.1). Catalysed by uridine phosphorylase: UPP2, 105306610; thymidine phosphorylase: TYMP; purine-nucleoside phosphorylase: PNP.
- (R)-Lactaldehyde <=> Methylglyoxal. (R)-Lactaldehyde + NAD+ <=> Methylglyoxal + NADH + H+ (R02527, EC 1.1.1.79). Catalysed by glyoxylate/hydroxypyruvate reductase: GRHPR.
- (R)-S-Lactoylglutathione <=> Methylglyoxal. (R)-S-Lactoylglutathione <=> Glutathione + Methylglyoxal (R02530, EC 4.4.1.5). Catalysed by lactoylglutathione lyase: GLO1 (105288401).
- Prostaglandin F2alpha <=> Prostaglandin E2. Prostaglandin F2alpha + NADP+ <=> Prostaglandin E2 + NADPH + H+ (R02581, EC 1.1.1.184, 1.1.1.189). Catalysed by carbonyl reductase 1: 105295827; carbonyl reductase 3: 105295826.
- Prostaglandin E2 <=> Prostaglandin H2. Prostaglandin H2 <=> Prostaglandin E2 (R02265, EC 5.3.99.3). Catalysed by microsomal prostaglandin-E synthase 2: PTGES2 (105294824); microsomal prostaglandin-E synthase 1: PTGES (105294883); cytosolic prostaglandin-E synthase: PTGES3 (105302565).
- N-Trimethyl-2-aminoethylphosphonate <=> CMP-N-trimethyl-2-aminoethylphosphonate. CTP + N-Trimethyl-2-aminoethylphosphonate <=> Diphosphate + CMP-N-trimethyl-2-aminoethylphosphonate (R02590, EC 2.7.7.15). Catalysed by choline-phosphate cytidylyltransferase: PCYT1B, PCYT1A.
- CMP-N-trimethyl-2-aminoethylphosphonate <=> Diacylglyceryl-N-trimethyl-2-aminoethylphosphonate. CMP-N-trimethyl-2-aminoethylphosphonate + 1,2-Diacyl-sn-glycerol <=> CMP + Diacylglyceryl-N-trimethyl-2-aminoethylphosphonate (R04922, EC 2.7.8.2). Catalysed by diacylglycerol cholinephosphotransferase: CHPT1; choline/ethanolamine phosphotransferase: CEPT1.
- beta-D-Fructose 2,6-bisphosphate <=> beta-D-Fructose 6-phosphate. beta-D-Fructose 2,6-bisphosphate + H2O <=> beta-D-Fructose 6-phosphate + Orthophosphate (R02731, EC 3.1.3.46). Catalysed by 6-phosphofructo-2-kinase / fructose-2,6-biphosphatase 3: PFKFB3 (105307735); fructose-2,6-bisphosphatase: TIGAR (105293260).
- beta-D-Fructose 6-phosphate <=> alpha-D-Glucose 6-phosphate. alpha-D-Glucose 6-phosphate <=> beta-D-Fructose 6-phosphate (R02740, EC 5.3.1.9). Catalysed by glucose-6-phosphate isomerase: GPI.
- 2-Deoxy-D-ribose 1-phosphate <=> 2-Deoxy-D-ribose 5-phosphate (R02749, EC 5.4.2.7). Catalysed by phosphoglucomutase / phosphopentomutase: PGM2.
- 2-Deoxy-D-ribose 5-phosphate <=> D-Glyceraldehyde 3-phosphate. 2-Deoxy-D-ribose 5-phosphate <=> D-Glyceraldehyde 3-phosphate + Acetaldehyde (R01066, EC 4.1.2.4). Catalysed by deoxyribose-phosphate aldolase: DERA (105300633).
- 2-Deoxy-D-ribose 5-phosphate <=> Deoxyribose. 2-Deoxy-D-ribose 5-phosphate + ADP <=> Deoxyribose + ATP (R02750, EC 2.7.1.15). Catalysed by ribokinase: RBKS.
- 3-Oxoacyl-[acyl-carrier protein] <=> (3R)-3-Hydroxyacyl-[acyl-carrier protein]. (3R)-3-Hydroxyacyl-[acyl-carrier protein] + NADP+ <=> 3-Oxoacyl-[acyl-carrier protein] + NADPH + H+ (R02767, EC 1.1.1.-). Catalysed by carbonyl reductase 4 / 3-oxoacyl-[acyl-carrier protein] reductase beta subunit: CBR4.
- (3R)-3-Hydroxyacyl-[acyl-carrier protein] <=> trans-2,3-Dehydroacyl-[acyl-carrier protein]. (3R)-3-Hydroxyacyl-[acyl-carrier protein] <=> trans-2,3-Dehydroacyl-[acyl-carrier protein] + H2O (R10208, EC 4.2.1.-). Catalysed by 3-hydroxyacyl-thioester dehydratase, animal type: 111746606.
- P1,P4-Bis(5'-xanthosyl) tetraphosphate <=> XTP. P1,P4-Bis(5'-xanthosyl) tetraphosphate + H2O <=> XTP + Xanthosine 5'-phosphate (R02805, EC 3.6.1.17). Catalysed by bis(5'-nucleosidyl)-tetraphosphatase: NUDT2.
- XTP <=> Xanthosine 5'-phosphate. XTP + H2O <=> Xanthosine 5'-phosphate + Diphosphate (R02720, EC 3.6.1.66). Catalysed by XTP/dITP diphosphohydrolase: ITPA.
- 21-Deoxycortisol <=> Cortisol. 21-Deoxycortisol + [Reduced NADPH---hemoprotein reductase] + Oxygen <=> Cortisol + [Oxidized NADPH---hemoprotein reductase] + H2O (R02838, EC 1.14.14.16). Catalysed by steroid 21-monooxygenase: 105305287.
- 5-Hydroxyindoleacetaldehyde <=> Serotonin. Serotonin + H2O + Oxygen <=> 5-Hydroxyindoleacetaldehyde + Ammonia + Hydrogen peroxide (R02908, EC 1.4.3.4). Catalysed by monoamine oxidase: MAOA, MAOB.
- Pantetheine <=> Pantetheine 4'-phosphate. ATP + Pantetheine <=> ADP + Pantetheine 4'-phosphate (R02971, EC 2.7.1.33). Catalysed by type II pantothenate kinase: PANK3, PANK1.
- Pantetheine <=> Pantothenate. Pantetheine + H2O <=> Pantothenate + Cysteamine (R02973, EC 3.5.1.92). Catalysed by pantetheine hydrolase: VNN2 (105289491), 105289492, 105289493.
- Leukotriene B4 <=> Leukotriene A4. Leukotriene A4 + H2O <=> Leukotriene B4 (R03057, EC 3.3.2.6). Catalysed by leukotriene-A4 hydrolase: LTA4H (105295995).
- Leukotriene A4 <=> 5(S)-HPETE. 5(S)-HPETE <=> Leukotriene A4 + H2O (R03058, EC 1.13.11.34). Catalysed by arachidonate 5-lipoxygenase: ALOX5 (105288958).
- 5(S)-HPETE <=> Arachidonate. Arachidonate + Oxygen <=> 5(S)-HPETE (R01595, EC 1.13.11.34). Catalysed by arachidonate 5-lipoxygenase: ALOX5.
- 5(S)-HPETE <=> 5(S)-HETE. 2 Glutathione + 5(S)-HPETE <=> Glutathione disulfide + 5(S)-HETE + H2O (R07034, EC 1.11.1.12). Catalysed by phospholipid-hydroperoxide glutathione peroxidase: GPX4.
- Leukotriene C4 <=> Leukotriene A4. Leukotriene A4 + Glutathione <=> Leukotriene C4 (R03059, EC 4.4.1.20). Catalysed by leukotriene-C4 synthase: LTC4S (105299971).
- 3-Mercaptolactate <=> Mercaptopyruvate. 3-Mercaptolactate + NAD+ <=> Mercaptopyruvate + NADH + H+ (R03104, EC 1.1.1.27). Catalysed by L-lactate dehydrogenase: 105293843, LDHA, 105303904, LDHB.
- N-Formyl-L-aspartate <=> L-Aspartate. N-Formyl-L-aspartate + H2O <=> Formate + L-Aspartate (R00526, EC 3.5.1.15). Catalysed by aspartoacylase: ASPA.
